Citric acid cycle in Bacteroides vulgatus ERR2230086
Subsystem of AGORA2 Bacteroides vulgatus ERR2230086, a genome-scale metabolic model of Bacteroides vulgatus ERR2230086, version 2.01. It holds 16 reactions and 14 genes.

1. aconitase (half-reaction A, Citrate hydro-lyase) (ACONTa), EC 4.2.1.3
   Citrate ⇌ cis-Aconitate + H2O  (cytosol)
   Genes: unknown gene and ERR2230086.contigs.RAST.CDS.2541

2. aconitase (half-reaction B, Isocitrate hydro-lyase) (ACONTb), EC 4.2.1.3
   cis-Aconitate + H2O ⇌ Isocitrate  (cytosol)
   Genes: ERR2230086.contigs.RAST.CDS.2541 and unknown gene

3. isocitrate dehydrogenase NAD (ICDHx), EC 1.1.1.41
   Isocitrate + NAD+ ⇌ 2-Oxoglutarate + CO2 + NADH  (cytosol)

4. isocitrate dehydrogenase (NADP) (ICDHyr), EC 1.1.1.42
   Isocitrate + NADP+ ⇌ 2-Oxoglutarate + CO2 + NADPH  (cytosol)

5. 2-oxoglutarate synthase (rev) (OOR2r), EC 1.2.7.3
   CO2 + Reduced ferredoxin + Succinyl-CoA ⇌ 2-Oxoglutarate + CoA + Oxidized ferredoxin + H+  (cytosol)
   Genes: (ERR2230086.contigs.RAST.CDS.1013 or ERR2230086.contigs.RAST.CDS.4425) or ERR2230086.contigs.RAST.CDS.4422 or (ERR2230086.contigs.RAST.CDS.4423 or ERR2230086.contigs.RAST.CDS.1014) or ERR2230086.contigs.RAST.CDS.4426

6. Oxaloacetate synthase, reversible (OAASr), EC 2.3.3.1, 2.3.3.3, 4.1.3.7
   Citrate + CoA + H+ ⇌ Acetyl-CoA + H2O + Oxaloacetate  (cytosol)
   Genes: ERR2230086.contigs.RAST.CDS.2539

7. Malate Dehydrogenase (MDH), EC 1.1.1.299, 1.1.1.37
   L-malate + NAD+ ⇌ H+ + NADH + Oxaloacetate  (cytosol)
   Genes: ERR2230086.contigs.RAST.CDS.2483 or ERR2230086.contigs.RAST.CDS.3153

8. phosphoenolpyruvate carboxykinase (PPCKr), EC 4.1.1.49
   ATP + Oxaloacetate ⇌ ADP + CO2 + Phosphoenolpyruvate  (cytosol)
   Genes: ERR2230086.contigs.RAST.CDS.1016

9. succinate dehyrdogenase (SUCD4), EC 1.3.99.1
   FADH2 + Ubiquinone-8 ⇌ FAD + Ubiquinol-8  (cytosol)
   Genes: ERR2230086.contigs.RAST.CDS.2712 and ERR2230086.contigs.RAST.CDS.2711

10. fumarate reductase (FRD2), EC 1.3.99.1
   Fumarate + Menaquinol 8 → Menaquinone 8 + Succinate  (cytosol)
   Genes: ERR2230086.contigs.RAST.CDS.2712 or (ERR2230086.contigs.RAST.CDS.2711 and ERR2230086.contigs.RAST.CDS.2712)

11. succinate dehydrogenase (SUCD1), EC 1.3.5.2
   FAD + Succinate ⇌ FADH2 + Fumarate  (cytosol)
   Genes: ERR2230086.contigs.RAST.CDS.2711 and ERR2230086.contigs.RAST.CDS.2712 and unknown gene

12. fumarate reductase (FRD3), EC 1.3.99.1
   2-Demethylmenaquinol 8 + Fumarate → 2-Demethylmenaquinone 8 + Succinate  (cytosol)
   Genes: ERR2230086.contigs.RAST.CDS.2712 or (ERR2230086.contigs.RAST.CDS.2711 and ERR2230086.contigs.RAST.CDS.2712)

13. succinate dehydrogenase (irreversible) (SUCDi), EC 1.3.5.2
   Ubiquinone-8 + Succinate → Fumarate + Ubiquinol-8  (cytosol)
   Genes: ERR2230086.contigs.RAST.CDS.2712 or (ERR2230086.contigs.RAST.CDS.2712 and ERR2230086.contigs.RAST.CDS.2711)

14. fumarate reductase (FRD7), EC 1.3.99.1
   Fumarate + Ubiquinol-8 → Ubiquinone-8 + Succinate  (cytosol)

15. succinyl-CoA synthetase (ADP-forming) (SUCOAS), EC 6.2.1.5
   ATP + CoA + Succinate ⇌ ADP + phosphate + Succinyl-CoA  (cytosol)

16. Fumarase (FUM), EC 4.2.1.2
   Fumarate + H2O ⇌ L-malate  (cytosol)
   Genes: ERR2230086.contigs.RAST.CDS.1226

Genes: ERR2230086.contigs.RAST.CDS.2541, ERR2230086.contigs.RAST.CDS.2712, ERR2230086.contigs.RAST.CDS.2711, ERR2230086.contigs.RAST.CDS.1226, ERR2230086.contigs.RAST.CDS.2483, ERR2230086.contigs.RAST.CDS.3153, ERR2230086.contigs.RAST.CDS.2539, ERR2230086.contigs.RAST.CDS.1013, ERR2230086.contigs.RAST.CDS.4425, ERR2230086.contigs.RAST.CDS.4422, ERR2230086.contigs.RAST.CDS.4423, ERR2230086.contigs.RAST.CDS.1014, ERR2230086.contigs.RAST.CDS.4426, ERR2230086.contigs.RAST.CDS.1016